Model Exported from COBRA Toolbox (SergioPachonDotor/Methanosarcina-acetivorans-model): Citric Acid Cycle
Organism: Methanosarcina acetivorans C2A
5 reactions and 9 genes.
The model file names no subsystems; reactions are grouped by the subsystem or pathway that their identifiers have in BiGG, VMH, KEGG or MetaCyc, so a group may be only a fragment of its pathway.

- Citrate <-> Isocitrate in the cytoplasm. aconitase (half-reaction A, Citrate hydro-lyase) (EC 4.2.1.3), encoded by acnA [MA0250].
- Citrate + CoA + H+ <-> Acetyl-CoA + H2O + Oxaloacetate in the cytoplasm. citrate synthase (EC 2.3.3.1, 2.3.3.16, 2.3.3.3), encoded by MA_RS01330 [MA0249].
- L-Malate + NAD+ <-> H+ + NADH + Oxaloacetate in the cytoplasm. malate dehydrogenase (EC 1.1.1.299, 1.1.1.37), encoded by mdh [MA0819] or MA_RS19105 [MA3665].
- L-Malate <-> Fumarate + H2O in the cytoplasm. fumarase (EC 4.2.1.2), encoded by fumC [MA1001] or (MA_RS12985 [MA2497] and MA_RS12990 [MA2498]).
- 2-Oxoglutarate + CoA + 2 ferredoxin (oxidized) 2[4Fe-4S] -> CO2 + 2 ferredoxin (reduced) 2[4Fe-4S] + H+ + Succinyl-CoA in the cytoplasm. 2-oxoglutarate synthase (reversible), encoded by MA_RS16080 [MA3075] and MA_RS16085 [MA3076].